Lysine biosynthesis in Spirosoma linguale (strain ATCC 33905 / DSM 74 / LMG 10896)
Subsystem of Path2Models BMID000000141230, a genome-scale metabolic model of Spirosoma linguale (strain ATCC 33905 / DSM 74 / LMG 10896). It holds 17 reactions and 31 genes.
The model assigns no subsystems; reactions are grouped by the KEGG pathway of their KEGG reaction, so a group may be only a fragment of its pathway. Arrows are two-way because the pipeline did not curate directions.

1. ATP:L-aspartate 4-phosphotransferase (MNXR861_i), EC 2.7.2.4
   ATP + L-aspartate(1-) <-> 4-phosphonato-L-aspartic acid(2-) + ADP  (intracellular)
   Genes: Slin_4514 or Slin_5565 or Slin_5632 or MetaCyc_GHKB_5611_MONOMER or MetaCyc_GHKB_5678_MONOMER

2. L-Aspartate-4-semialdehyde:NADP+ oxidoreductase (phosphorylating) (MNXR832_i), EC 1.2.1.11
   H(+) + 4-phosphonato-L-aspartic acid(2-) + NADPH <-> L-aspartate 4-semialdehyde + NADP(+) + phosphate  (intracellular)
   Genes: Slin_5364 or MetaCyc_GHKB_5401_MONOMER

3. L-Homoserine:NAD+ oxidoreductase (MNXR3044_i), EC 1.1.1.3
   H(+) + NADH(2-) + L-aspartate 4-semialdehyde <-> L-homoserine zwitterion + NAD(+)  (intracellular)
   Genes: Slin_4514

4. L-homoserine:NADP+ oxidoreductase (MNXR3045_i), EC 1.1.1.3
   H(+) + L-aspartate 4-semialdehyde + NADPH <-> L-homoserine zwitterion + NADP(+)  (intracellular)
   Genes: Slin_4514 or MetaCyc_GHKB_4550_MONOMER

5. 2,3,4,5-Tetrahydrodipicolinate:NADP+ oxidoreductase (MNXR1556_i), EC 1.3.1.26
   H(+) + NADPH + (S)-2,3-dihydrodipicolinate <-> (S)-2,3,4,5-tetrahydrodipicolinate(2-) + NADP(+)  (intracellular)
   Genes: Slin_0244

6. 2,3,4,5-Tetrahydrodipicolinate:NAD+ oxidoreductase (MNXR15595_i), EC 1.3.1.26
   H(+) + NADH(2-) + (S)-2,3-dihydrodipicolinate <-> (S)-2,3,4,5-tetrahydrodipicolinate(2-) + NAD(+)  (intracellular)
   Genes: Slin_0244

7. N6-(L-1,3-Dicarboxypropyl)-L-lysine:NAD+ oxidoreductase (L-lysine-forming) (MNXR4761_i), EC 1.5.1.7
   H2O + L-saccharopine + NAD(+) <-> H(+) + NADH(2-) + 2-oxoglutarate + L-lysinium(1+)  (intracellular)
   Genes: Slin_3519

8. N-Succinyl-L-2,6-diaminoheptanedioate:2-oxoglutarate amino-transferase (MNXR32377_i), EC 2.6.1.17
   L-2-succinylamino-6-oxoheptanedioate(3-) + L-glutamate <-> N-(3-carboxylatopropionyl)-LL-2,6-diaminopimelate(2-) + 2-oxoglutarate  (intracellular)
   Genes: MetaCyc_GHKB_6617_MONOMER

9. N-Succinyl-LL-2,6-diaminoheptanedioate amidohydrolase (MNXR4792_i), EC 3.5.1.18
   succinate(2-) + (2S,6S)-2,6-diaminopimelic acid dizwitterion <-> N-(3-carboxylatopropionyl)-LL-2,6-diaminopimelate(2-) + H2O  (intracellular)

10. meso-2,6-diaminoheptanedioate carboxy-lyase (L-lysine-forming) (MNXR1430_i), EC 4.1.1.20
   H(+) + meso-2,6-diaminopimelic acid dizwitterion <-> CO(2) + L-lysinium(1+)  (intracellular)
   Genes: Slin_0227 or MetaCyc_GHKB_227_MONOMER or MetaCyc_GHKB_5572_MONOMER

11. Succinyl-CoA:2,3,4,5-tetrahydropyridine-2,6-dicarboxylate N-succinyltransferase (MNXR5036_i), EC 2.3.1.117
   H2O + (S)-2,3,4,5-tetrahydrodipicolinate(2-) + succinyl-CoA(5-) <-> CoA + L-2-succinylamino-6-oxoheptanedioate(3-)  (intracellular)
   Genes: Slin_1999

12. R04336 (MNXR15641_i), EC 3.5.99.-
   H(+) + H2O + (S)-2,3,4,5-tetrahydrodipicolinate(2-) <-> (S)-2-amino-6-oxopimelate  (intracellular)

13. L-aspartate-4-semialdehyde hydro-lyase [adding pyruvate and cyclizing; (2S,4S)-4-hydroxy-2,3,4,5-tetrahydrodipicolinate-forming] (MNXR61396_i), EC 4.3.3.-, 4.3.3.7
   pyruvate + L-aspartate 4-semialdehyde <-> H(+) + H2O + (4S)-4-hydroxy-2,3,4,5-tetrahydro-(2S)-dipicolinate  (intracellular)
   Genes: Slin_0609 or Slin_1479 or Slin_2538 or Slin_6589 or MetaCyc_GHKB_609_MONOMER or MetaCyc_GHKB_1485_MONOMER or MetaCyc_GHKB_2555_MONOMER or MetaCyc_GHKB_2642_MONOMER or MetaCyc_GHKB_6648_MONOMER

14. UDP-N-acetylmuramoyl-L-alanyl-D-glutamyl-meso-2,6-diaminoheptanedioate:D-alanyl-D-alanine ligase(ADP-forming) (MNXR5251_i), EC 6.3.2.10, 6.3.2.15
   H(+) + UDP-N-acetylmuramoyl-L-alanyl-D-glutamyl-6-carboxy-L-lysyl-D-alanyl-D-alanine + ADP + phosphate <-> UDP-N-acetylmuramoyl-L-alanyl-D-gamma-glutamyl-meso-2,6-diaminoheptanedioate(4-) + ATP + D-alanyl-D-alanine  (intracellular)
   Genes: Slin_4334 or MetaCyc_GHKB_4366_MONOMER

15. UDP-N-acetylmuramoyl-L-alanyl-D-glutamate:(L)-meso-2,6-diaminoheptanedioate gamma-ligase (ADP-forming) (MNXR5186_i), EC 6.3.2.13
   H(+) + UDP-N-acetylmuramoyl-L-alanyl-D-gamma-glutamyl-meso-2,6-diaminoheptanedioate(4-) + ADP + phosphate <-> ATP + meso-2,6-diaminopimelic acid dizwitterion + UDP-N-acetylmuramoyl-L-alanyl-D-glutamate(4-)  (intracellular)
   Genes: Slin_4739 or MetaCyc_GHKB_4775_MONOMER

16. LL-2,6-Diaminoheptanedioate 2-epimerase (MNXR1432_i), EC 5.1.1.7
   (2S,6S)-2,6-diaminopimelic acid dizwitterion <-> meso-2,6-diaminopimelic acid dizwitterion  (intracellular)
   Genes: Slin_1455 or MetaCyc_GHKB_1461_MONOMER

17. 2-Hydroxybutane-1,2,4-tricarboxylate hydro-lyase (MNXR3441_i), EC 4.2.1.114, 4.2.1.36, 4.2.1.79
   H2O + but-1-ene-1,2,4-tricarboxylate <-> (2R)-homocitrate  (intracellular)
   Genes: Slin_2025